EMBL GEMs Barnesiella viscericola DSM 18177 C46 DSM 18177: Glycine, serine, alanine, and threonine metabolism
Organism: Barnesiella viscericola DSM 18177 C46 DSM 18177
3 reactions and 2 genes.
The model file names no subsystems; reactions are grouped by the subsystem or pathway that their identifiers have in BiGG, VMH, KEGG or MetaCyc, so a group may be only a fragment of its pathway.

1. Glycine C acetyltransferase  irreversible, EC 2.3.1.37
   L-2-Amino-3-oxobutanoate + Coenzyme A => Acetyl-CoA + Glycine  (cytosol)
   Genes: kbl [WP_025278530_1]

2. L-allo-Threonine Aldolase, EC 4.1.2.5
   L-Allo-threonine => Acetaldehyde + Glycine  (cytosol)
   Genes: glyA [WP_025279018_1]

3. Threonine aldolase, EC 4.1.2.5
   L-Threonine => Acetaldehyde + Glycine  (cytosol)
   Genes: glyA [WP_025279018_1]

Genes: kbl, glyA